Arginine biosynthesis - Staphylococcus aureus subsp. aureus LGA251 (MRSA)
KEGG pathway suf00220
Organism: Staphylococcus aureus subsp. aureus LGA251 (MRSA) (Prokaryotes > Bacteria > Bacilli > Staphylococcus)
Derived from the reference map by orthology, which does not show that the pathway is active here.
Class: Metabolism > Amino acid metabolism

[Arginine biosynthesis, ornithine => arginine (module M00844, complete in this genome)]
(1) Carbamoyl phosphate + L-Ornithine => L-Citrulline. Carbamoyl phosphate + L-Ornithine <=> Orthophosphate + L-Citrulline (R01398, EC 2.1.3.3). Catalysed by ornithine carbamoyltransferase: otc (SARLGA251_10780), arcB (SARLGA251_24060).
(2) L-Citrulline + L-Aspartate => N-(L-Arginino)succinate. ATP + L-Citrulline + L-Aspartate <=> AMP + Diphosphate + N-(L-Arginino)succinate (R01954, EC 6.3.4.5). Catalysed by argininosuccinate synthase: argG (SARLGA251_08790).
(3) N-(L-Arginino)succinate => L-Arginine + Fumarate. N-(L-Arginino)succinate <=> Fumarate + L-Arginine (R01086, EC 4.3.2.1). Catalysed by argininosuccinate lyase: argH (SARLGA251_08780).

[Ornithine-ammonia cycle (module M00978, partly present)]
(1) Ammonia => L-Glutamine. ATP + L-Glutamate + Ammonia <=> ADP + Orthophosphate + L-Glutamine (R00253, EC 6.3.1.2). Catalysed by glutamine synthetase: glnA (SARLGA251_12190).
(2) L-Glutamine => Carbamoyl phosphate. 2 ATP + L-Glutamine + HCO3- + H2O <=> 2 ADP + Orthophosphate + L-Glutamate + Carbamoyl phosphate (R00575, EC 6.3.5.5). Catalysed by carbamoyl-phosphate synthase large subunit: pyrAB (SARLGA251_11140); carbamoyl-phosphate synthase small subunit: pyrAA (SARLGA251_11130).
(3) Carbamoyl phosphate => L-Citrulline. Reaction R01398 (otc, arcB), as in step 1 of module M00844.
(4) L-Citrulline => N-(L-Arginino)succinate. Reaction R01954 (argG), as in step 2 of module M00844.
(5) N-(L-Arginino)succinate => L-Arginine. Reaction R01086 (argH), as in step 3 of module M00844.
(6) L-Arginine => CO2 + Ammonia. Reaction R13308. No gene is listed for this step.

[Ornithine biosynthesis, glutamate => ornithine (module M00028, partly present)]
(1) L-Glutamate => N-Acetyl-L-glutamate. Acetyl-CoA + L-Glutamate <=> CoA + N-Acetyl-L-glutamate (R00259, EC 2.3.1.1). Catalysed by glutamate N-acetyltransferase / amino-acid N-acetyltransferase: argJ (SARLGA251_01540).
(2) N-Acetyl-L-glutamate => N-Acetyl-L-glutamate 5-phosphate. ATP + N-Acetyl-L-glutamate <=> ADP + N-Acetyl-L-glutamate 5-phosphate (R02649, EC 2.7.2.8). Catalysed by acetylglutamate kinase: SARLGA251_01530.
(3) N-Acetyl-L-glutamate 5-phosphate => N-Acetyl-L-glutamate 5-semialdehyde. N-Acetyl-L-glutamate 5-semialdehyde + Orthophosphate + NADP+ <=> N-Acetyl-L-glutamate 5-phosphate + NADPH + H+ (R03443, EC 1.2.1.38). Catalysed by N-acetyl-gamma-glutamyl-phosphate reductase: argC (SARLGA251_01550).
(4) N-Acetyl-L-glutamate 5-semialdehyde => N-Acetylornithine. Reaction R02283. No gene is listed for this step.
(5) N-Acetylornithine <=> L-Ornithine. N-Acetylornithine + L-Glutamate <=> L-Ornithine + N-Acetyl-L-glutamate (R02282, EC 2.3.1.35). Catalysed by glutamate N-acetyltransferase / amino-acid N-acetyltransferase: argJ.

[Further reactions]
- L-Arginine => L-Ornithine + Urea. L-Arginine + H2O <=> L-Ornithine + Urea (R00551, EC 3.5.3.1). Catalysed by arginase: rocF (SARLGA251_19600).
- L-Glutamate <=> Ammonia. L-Glutamate + NAD+ + H2O <=> 2-Oxoglutarate + Ammonia + NADH + H+ (R00243, EC 1.4.1.2). Catalysed by glutamate dehydrogenase: SARLGA251_08760.
- Ammonia <=> Carbamoyl phosphate. ATP + Ammonia + HCO3- <=> ADP + Carbamoyl phosphate + H2O (R00150, EC 2.7.2.2). Catalysed by carbamate kinase: SARLGA251_10790, arcC (SARLGA251_24040).
- L-Arginine <=> L-Citrulline. L-Arginine + H2O <=> L-Citrulline + Ammonia (R00552, EC 3.5.3.6). Catalysed by arginine deiminase: arcA (SARLGA251_24070).
- L-Arginine <=> L-Citrulline. 2 L-Arginine + 3 Reduced flavodoxin + 4 Oxygen <=> 2 L-Citrulline + 2 Nitric oxide + 3 Oxidized flavodoxin + 4 H2O (R11711, EC 1.14.14.47). Catalysed by nitric-oxide synthase, bacterial: SARLGA251_17990.
- L-Glutamine => Ammonia. L-Glutamine + H2O <=> L-Glutamate + Ammonia (R00256, EC 3.5.1.2, 6.3.5.5). Catalysed by carbamoyl-phosphate synthase large subunit: pyrAB; carbamoyl-phosphate synthase small subunit: pyrAA; phosphoribosylformylglycinamidine synthase subunit PurQ / glutaminase: purQ (SARLGA251_09820).
- Urea => Ammonia + HCO3-. Urea + 2 H2O <=> HCO3- + 2 Ammonia (R13420, EC 3.5.1.5). Catalysed by urease subunit alpha: ureC (SARLGA251_20730); urease subunit beta: ureB (SARLGA251_20720); urease subunit gamma: ureA (SARLGA251_20710).

[Compounds on the reference map, across all species]
CO2; Ammonia; L-Glutamate; 2-Oxoglutarate; L-Aspartate; L-Arginine; L-Glutamine; L-Ornithine; Urea; Fumarate; Carbamoyl phosphate; L-Citrulline; N-Acetylornithine; N-Acetyl-L-glutamate; Urea-1-carboxylate; N-Acetyl-L-glutamate 5-semialdehyde; N-(L-Arginino)succinate; N-Acetyl-L-glutamate 5-phosphate; N-Acetyl-L-citrulline; LysW-L-glutamate; LysW-L-glutamyl 5-phosphate; LysW-L-glutamate 5-semialdehyde; LysW-L-ornithine

[Modules complete in this genome]
- Arginine biosynthesis, ornithine => arginine (M00844)

[Related pathways]
- Citrate cycle (TCA cycle); Pyrimidine metabolism; Alanine, aspartate and glutamate metabolism; Arginine and proline metabolism; D-Amino acid metabolism; Nitrogen metabolism
